Glyoxylate Metabolism in an organism or community that the file does not name
Subsystem of P3_G12 (Mvgnu/glyclact), a genome-scale metabolic model of an organism or community that the file does not name. It holds 6 reactions and 8 genes.
The model file names no subsystems; reactions are grouped by the subsystem or pathway that their identifiers have in BiGG, VMH, KEGG or MetaCyc, so a group may be only a fragment of its pathway.

- L 4 Hydroxyglutamate semialdehyde + H2O + NAD+ <=> L erythro 4 Hydroxyglutamate + 2 H+ + NADH in the cytosol. 4HGLSD (EC 1.2.1.88), encoded by LHLLFIHP_02211.
- 2 Glyoxylate + H+ => 2-Hydroxy-3-oxopropanoate + CO2 in the cytosol. Glyoxalate carboligase (EC 4.1.1.47), encoded by LHLLFIHP_02179.
- ATP + (R)-Glycerate => 3-Phospho-D-glycerate + ADP + H+ in the cytosol. Glycerate kinase (EC 2.7.1.31), encoded by LHLLFIHP_02174.
- Glyoxylate + H+ + NADH => Glycolate + NAD+ in the cytosol. Glycolate dehydrogenase (NAD) (EC 1.1.1.26, 1.1.1.29, 1.1.1.79), encoded by (LHLLFIHP_01131 and LHLLFIHP_01132) or (LHLLFIHP_01130 and LHLLFIHP_01131 and LHLLFIHP_01132).
- Glyoxylate + H+ + NADPH => Glycolate + NADP+ in the cytosol. Glycolate dehydrogenase (NADP) (EC 1.1.1.79), encoded by LHLLFIHP_00985 or LHLLFIHP_02494.
- ATP + CoA + Oxalate <=> AMP + Oxalyl-CoA + Diphosphate in the cytosol. OXACOAL (EC 6.2.1.8), no gene assigned.

Genes: LHLLFIHP_02211, LHLLFIHP_02179, LHLLFIHP_02174, LHLLFIHP_01131, LHLLFIHP_01132, LHLLFIHP_01130, LHLLFIHP_00985, LHLLFIHP_02494